KBase model GCF_001275345.1: Thiamine metabolism
Organism: Kocuria palustris
6 reactions and 7 genes.
The model file names no subsystems; reactions are grouped by the subsystem or pathway that their identifiers have in BiGG, VMH, KEGG or MetaCyc, so a group may be only a fragment of its pathway.

1. ATP:4-amino-5-hydroxymethyl-2-methylpyrimidine 5-phosphotransferase (rxn02484_c0), EC 2.7.1.49
   ATP + Toxopyrimidine ⇌ ADP + H+ + 4-Amino-5-phosphomethyl-2-methylpyrimidine  (cytosol)
   Genes: KPaMU14_RS05180

2. ATP:4-amino-2-methyl-5-phosphomethylpyrimidine phosphotransferase (rxn03108_c0), EC 2.7.4.7
   ATP + H+ + 4-Amino-5-phosphomethyl-2-methylpyrimidine ⇌ ADP + 4-Amino-2-methyl-5-diphosphomethylpyrimidine  (cytosol)
   Genes: KPaMU14_RS05180

3. 2-methyl-4-amino-5-hydroxymethylpyrimidine-diphosphate:4-methyl-5-(2-phosphoethyl)-thiazole 2-methyl-4-aminopyridine-5-methenyltransferase (rxn02305_c0), EC 2.5.1.3
   4-Methyl-5--2-phosphoethyl-thiazole + 4-Amino-2-methyl-5-diphosphomethylpyrimidine ⇌ PPi + Thiamine phosphate  (cytosol)
   Genes: KPaMU14_RS05175 and KPaMU14_RS08450

4. ATP:thiamin-phosphate phosphotransferase (rxn00438_c0), EC 2.7.4.16
   ATP + H+ + Thiamine phosphate ⇌ ADP + TPP  (cytosol)
   Genes: KPaMU14_RS04465

5. 1-Deoxy-D-xylulose-5-phosphate pyruvate-lyase (carboxylating) (rxn03909_c0), EC 2.2.1.7
   Pyruvate + H+ + Glyceraldehyde3-phosphate → CO2 + 1-deoxy-D-xylulose5-phosphate  (cytosol)
   Genes: KPaMU14_RS06910

6. ATP:4-methyl-5-(2-hydroxyethyl)-thiazole 2-phosphotransferase (rxn03075_c0), EC 2.7.1.50
   ATP + 4-Methyl-5--2-hydroxyethyl-thiazole ⇌ ADP + H+ + 4-Methyl-5--2-phosphoethyl-thiazole  (cytosol)
   Genes: KPaMU14_RS05170 and KPaMU14_RS08455